161.90 (emmamglass/Bacterial_Pathogens_GENRE_Database): Glycolysis / Gluconeogenesis
Organism: Treponema pallidum subsp. pallidum
16 reactions and 12 genes.
The model file names no subsystems; reactions are grouped by the subsystem or pathway that their identifiers have in BiGG, VMH, KEGG or MetaCyc, so a group may be only a fragment of its pathway.
The model names genes by KEGG entries, such as tpa:TP_0642. These are probably homologs, not this organism's own genes.

reaction | equation | compartment | EC | gene rule | PMID
Phosphoglucomutase | Glucose-1-phosphate <-> D-glucose-6-phosphate | cytosol | 5.4.2.2, 5.4.2.5 | tpa:TP_0642 | -
Glucose-6-Phosphate Isomerase | D-glucose-6-phosphate <-> beta-D-Glucose 6-phosphate | cytosol | 5.1.3.15, 5.3.1.9 | tpa:TP_0475 | -
Glucose-6-Phosphate Isomerase | beta-D-Glucose 6-phosphate <-> D-fructose-6-phosphate | cytosol | 5.3.1.9 | tpa:TP_0475 | -
Glucokinase | beta-D-Glucose + ATP <-> ADP + H+ + beta-D-Glucose 6-phosphate | cytosol | 2.7.1.1, 2.7.1.2 | tpa:TP_0505 | -
pyruvate synthase | 2 Oxidizedferredoxin + CoA + Pyruvate <-> 2 Reducedferredoxin + CO2 + Acetyl-CoA + H+ | cytosol | 1.2.7.-, 1.2.7.1 | tpa:TP_0939 | -
DIHYDLIPACETRANS-RXN | Dihydrolipoamide + Acetyl-CoA <-> S-Acetyldihydrolipoamide + CoA | cytosol | 2.3.1.12 | dsh:Dshi_0536 | -
1,6-Diphosphofructose aldolase | 1,6-di-O-phosphonato-beta-D-fructofuranose <-> Glycerone-phosphate + Glyceraldehyde3-phosphate | cytosol | 4.1.2.13 | tpa:TP_0662 | -
3-phosphoglyceraldehyde dehydrogenase | NAD + Phosphate + Glyceraldehyde3-phosphate <-> NADH + H+ + 1,3-Bisphospho-D-glycerate | cytosol | 1.2.1.12, 1.2.1.59 | tpw:TPANIC_0844 | -
3-PGK | 3-Phosphoglycerate + ATP <-> 1,3-Bisphospho-D-glycerate + ADP | cytosol | 2.7.2.3 | tpas:TPSea814_000538 | -
Itp:Oxaloacetate Carboxy-Lyase (Adding Itp; Phosphoenolpyruvate-Forming) | Oxaloacetate + ITP -> Phosphoenolpyruvate + IDP + CO2 | cytosol | 4.1.1.32 | tpa:TP_0122 | -
Gtp:Oxaloacetate Carboxy-Lyase (Adding Gtp;Phosphoenolpyruvate-Forming) | Oxaloacetate + GTP <-> CO2 + GDP + Phosphoenolpyruvate | cytosol | 4.1.1.32 | tpa:TP_0122 | -
14-3-2-protein | 2-Phospho-D-glycerate <-> H2O + Phosphoenolpyruvate | cytosol | 4.2.1.11 | tpa:TP_0817 | -
ATP:alpha-D-glucose 6-phosphotransferase | ALPHA-D-GLUCOSE + ATP <-> ADP + H+ + 6-O-phosphonato-alpha-D-glucopyranose | cytosol | 2.7.1.1, 2.7.1.2 | tpa:TP_0505 | -
RXN-6182 | 6-O-phosphonato-alpha-D-glucopyranose <-> 6-O-phosphonato-beta-D-fructofuranose | cytosol | 5.3.1.9 | tpa:TP_0475 | -
ALCOHOL-DEHYDROG-RXN | Ethanol + NAD <-> NADH + H+ + Acetaldehyde | cytosol | 1.1.1.1, 1.1.1.71 | calo:Cal7507_3911 | -
2-Phospho-D-glycerate 2,3-phosphomutase | 3-Phosphoglycerate <-> 2-Phospho-D-glycerate | cytosol | 5.4.2.1, 5.4.2.11, 5.4.2.12 | tpa:TP_0168 | -